filtered-Reactions.tbl (DriesClose/Validation-PaRMMoSaHN): ethylene glycol biosynthesis (engineered)
Organism: an organism or community that the file does not name
5 reactions and 6 genes.

1. Ethanol:NADP+ oxidoreductase, EC 1.1.1.2
   NADP + Ethanol <=> H+ + NADPH + Acetaldehyde  (cytosol)
   Genes: EABAIN_11850

2. Glycerol:NADP+ oxidoreductase, EC 1.1.1.21, 1.1.1.139
   NADP + Glycerol <=> H+ + NADPH + D-Glyceraldehyde  (cytosol)
   Genes: EABAIN_01540 or EABAIN_01890 or EABAIN_06590 or EABAIN_10490 or EABAIN_11850

3. D-Xylonate hydro-lyase, EC 4.2.1.82
   D-Xylonate => H2O + 2-Dehydro-3-deoxy-D-xylonate  (cytosol)
   Genes: EABAIN_06470

4. indole-3-ethanol:NADP+ oxidoreductase, EC 1.1.1.2
   NADP + Tryptophol <=> H+ + NADPH + Indoleacetaldehyde  (cytosol)
   Genes: EABAIN_11850

5. 6-Hydroxyhexanoate:NADP+ oxidoreductase, EC 1.1.1.2
   NADP + 6-Hydroxyhexanoate <=> H+ + NADPH + 6-Oxohexanoate  (cytosol)
   Genes: EABAIN_11850